AGORA2 Streptococcus agalactiae GB00874, a genome-scale metabolic model of Streptococcus agalactiae GB00874: subsystems with one or two reactions

Benzoate degradation
1. 4-oxalocrotonate tautomerase (2HMCOXT), EC 5.3.2.6
   2-Hydroxymuconate ⇌ 4-Oxalocrotonate  (cytosol)
   Genes: SAG0343_RS117460

Zeatin biosynthesis
1. 2-Isopentenyl-diphosphate:ATP delta2-isopentenyltransferase (2IPDPIPT)
   ATP + Dimethylallyl diphosphate + H+ ⇌ Isopentenyladenosine-5-triphosphate + Diphosphate  (cytosol)
   Genes: folP or SAG0343_RS117290
2. 2-Isopentenyl-diphosphate:ADP delta2-isopentenyltransferase (IPDPIPT)
   ADP + Dimethylallyl diphosphate + H+ ⇌ Isopnetenyladenosine-5-diphosphate + Diphosphate  (cytosol)
   Genes: folP or SAG0343_RS117290

Toluene degradation
1. (3S)-3-Hydroxyacyl-CoA:NAD+ oxidoreductase (3HACOAOR)
   (Hydroxymethylphenyl)succinyl-CoA + NAD+ ⇌ Benzoylsuccinyl-CoA + H+ + NADH  (cytosol)
   Genes: SAG0343_RS120105
2. 4-Carboxymethyl-4-methylbut-2-en-1,4-olide methylmutase (CMMBMM)
   4-Methylmuconolactone ⇌ 3-Methylmuconolactone  (cytosol)
   Genes: WP_001182532.1

Carbon fixation pathways in prokaryotes
1. 3-Hydroxypropionyl-CoA hydro-lyase (3HPCOAHL)
   3-hydroxypropanoyl-CoA(4-) ⇌ H2O + acryloyl-CoA(4-)  (cytosol)
   Genes: WP_000667365.1

Aminobenzoate degradation
1. 4-Nitrophenyl phosphate phosphohydrolase (4NTPPH2), EC 3.1.3.1, 3.1.3.2, 3.1.3.41
   4-nitrophenyl phosphate(2-) + H2O → H+ + phosphate + 4-Hydroxynitrobenzene, p-Nitrophenol  (cytosol)
   Genes: WP_000721262.1
2. Mandelonitrile benzaldehyde-lyase (MNBZALDL)
   Benzaldehyde cyanohydrin ⇌ Benzaldehyde + hydrogen cyanide  (cytosol)
   Genes: WP_000934329.1

Plant polysaccharide degradation
1. UDP-apiose:apigenin 7-O-beta-D-glucoside 2-O-beta-D-apiofuranosyltransferase (ABGAFT)
   Apigenin 7-O-beta-D-glucoside + UDP-apiose ⇌ Apigenin 7-O-[beta-D-apiosyl-(1->2)-beta-D-glucoside] + H+ + UDP  (cytosol)
   Genes: SAG0343_RS118280
2. Digalacturonate hydrolase (DGNTH)
   Digalacturonate + H2O ⇌ 2 D-Galacturonate  (cytosol)
   Genes: SAG0343_RS113735

N-glycan degradation
1. CMP-N-acetylneuraminate:alpha-N-acetylneuraminyl-2,3-beta-D-galactoside alpha-2,8-N-acetylneuraminyltransferase (ANANBGANANT)
   CMP-N-acetyl-beta-neuraminate(2-) + alpha-N-acetylneuraminosyl-(2->3)-beta-D-galactosyl-(1->4)-beta-D-glucosylceramide(1-) ⇌ CMP + GD3 + H+  (cytosol)
   Genes: SAG0343_RS113035
2. CMP-N-acetylneuraminate:alpha-N-acetylneuraminyl-2,3-beta-D-galactoside alpha-2,8-N-acetylneuraminyltransferase (ANANGAANT)
   alpha-N-Acetylneuraminyl-2,3-beta-D-galactosyl-R + CMP-N-acetyl-beta-neuraminate(2-) ⇌ alpha-N-Acetylneuraminyl-2,8-alpha-N-acetylneuraminyl-2,3-beta-D- galactosyl-R + CMP + H+  (cytosol)
   Genes: SAG0343_RS113035

Biotin metabolism
1. biotin-carboxyl-carrier-protein:carbon-dioxide ligase (ADP-forming) (BTNCLi)
   Holocarboxylase (biotin covalent bound to Lys residue of apoC) + ATP + Bicarbonate → ADP + Carboxybiotin-carboxyl-carrier protein + H+ + phosphate  (cytosol)
   Genes: (SAG0343_RS115100 and SAG0343_RS118055 and SAG0343_RS118045 and unknown gene) or WP_001084004.1
2. Biotin synthase (BTS4), EC 2.8.1.6
   S-Adenosyl-L-methionine + Dethiobiotin + Sulfur → Biotin + 5-Deoxyadenosine + H+ + L-methionine  (cytosol)
   Genes: 1154934.3.1918.peg

Atrazine degradation
1. biuret amidohydrolase (BUAMDH)
   Biuret + H2O ⇌ Allophanate + Ammonium  (cytosol)
   Genes: SAG0343_RS113600 or def or WP_000594936.1 or SAG0343_RS121655
2. Biuret amidohydrolase (BURTADH)
   Biuret + H2O + H+ ⇌ CO2 + Ammonium + Urea  (cytosol)
   Genes: SAG0343_RS121655 or def or WP_000594936.1 or SAG0343_RS113600

C5-branched dibasic acid metabolism
1. (3S)-citryl-CoA oxaloacetate-lyase (acetyl-CoA-forming) (CCOAOAAL)
   (3S)-Citryl-CoA ⇌ Acetyl-CoA + H+ + Oxaloacetate  (cytosol)
   Genes: SAG0343_RS120760 or WP_000134317.1
2. methyloxaloacetate carboxy-lyase (2-oxobutanoate-forming) (MOACL)
   2-Oxobutanoate + CO2 ⇌ H+ + Methyloxaloacetate  (cytosol)
   Genes: SAG0343_RS121700 or WP_000348826.1

Steroid metabolism
1. 3alpha,7alpha,24-trihydroxy-5beta-cholestanoyl-CoA oxidoreductase (NAD) (CE5166OR)
   25(S)-trihydroxycoprostanoyl-CoA + NAD+ ⇌ 3a,7a-Dihydroxy-5b-24-oxocholestanoyl-CoA + H+ + NADH  (cytosol)
   Genes: SAG0343_RS120105

tRNA Charging
1. glutamyl-tRNA reductase (GLUTRR), EC 1.2.1.70
   L-Glutamyl-tRNA(Glu) + H+ + NADPH → L-Glutamate 1-semialdehyde + NADP+ + tRNA (Glu)  (cytosol)
2. Glutamyl-tRNA synthetase (GLUTRS), EC 6.1.1.17
   ATP + L-glutamate + tRNA (Glu) → AMP + L-Glutamyl-tRNA(Glu) + Diphosphate  (cytosol)
   Genes: SAG0343_RS112435

Sphingolipid metabolism
1. Sphingomyelin Phosphodiesterase (HMR_0795), EC 3.1.4.12
   H2O + sphingomyelin betaine → choline phosphate(1-) + N-acylsphingosine + H+  (cytosol)
   Genes: SAG0343_RS113820 or WP_000033919.1

Bile acid synthesis
1. Propanoyl Coenzyme A C-Acyltransferase cytosolic (HMR_1710c)
   3a,7a-Dihydroxy-5b-24-oxocholestanoyl-CoA + CoA → chenodeoxycholoyl coenzyme a + Propanoyl-CoA  (cytosol)
   Genes: WP_000136506.1
2. Alcohol Dehydrogenase Bile Acid Biosynthesis (r0739)
   NAD+ + 5beta-cholestane-3alpha,7alpha,26-triol ⇌ H+ + NADH + 3alpha,7alpha-dihydroxy-5beta-cholestan-26-al  (cytosol)
   Genes: SAG0343_RS116635 or QOR44_RS07990 or SAG0343_RS116630

Biosynthesis of siderophore group nonribosomal peptides
1. isochorismatase (ICHORT), EC 3.3.2.1
   H2O + Isochorismate → 2,3-Dihydro-2,3-dihydroxybenzoate + Pyruvate  (cytosol)
   Genes: WP_000158740.1 or WP_000128173.1 or SAG0343_RS120170

Lipopolysaccharide biosynthesis
1. 3-deoxy-manno-octulosonate cytidylyltransferase (KDOCT2), EC 2.7.7.38
   CTP + 3-Deoxy-D-manno-2-octulosonate → CMP-3-deoxy-D-manno-octulosonate + Diphosphate  (cytosol)
   Genes: SAG0343_RS113690 or WP_000664688.1
2. dTDP-4-dehydrorhamnose reductase, reversible (TDPDRRr), EC 1.1.1.133
   dTDP-4-dehydro-6-deoxy-L-mannose(2-) + H+ + NADPH ⇌ dTDP-L-rhamnose + NADP+  (cytosol)
   Genes: SAG0343_RS121200 or SAG0343_RS121200

Histone phosphorylation
1. [Protein]-L-serine epimerase (LSERE)
   Protein serine ⇌ [Protein]-D-serine  (cytosol)
   Genes: SAG0343_RS120445 or racE
2. ATP:protein-L-histidine N(pi)-phosphotransferase (PHPT)
   ATP + Protein histidine → ADP + H+ + Protein N-pros-phosphohistidine  (cytosol)
   Genes: WP_000047534.1 or SAG0343_RS119750

Limonene and pinene degradation
1. cis-2-Methyl-5-isopropylhexa-2,5-dienal dehydrogenase (MIPHDDH)
   cis-2-Methyl-5-isopropylhexa-2,5-dienal + H2O + NAD+ ⇌ cis-2-Methyl-5-isopropylhexa-2,5-dienoic acid + 2 H+ + NADH  (cytosol)
   Genes: SAG0343_RS117585 or WP_000542448.1
2. trans-2-Methyl-5-isopropylhexa-2,5-dienal dehydrogenase (TMIPHDH)
   H2O + NAD+ + trans-2-Methyl-5-isopropylhexa-2,5-dienal ⇌ 2 H+ + NADH + trans-2-Methyl-5-isopropylhexa-2,5-dienoic acid  (cytosol)
   Genes: SAG0343_RS117585 or WP_000542448.1

Primary amine metabolism
1. N-Methyl-2-oxoglutaramate methylamidohydrolase (MOGMAH)
   H2O + N-Methyl-2-oxoglutaramate ⇌ 2-Oxoglutarate + methylammonium  (cytosol)
   Genes: WP_000392202.1 or WP_001224271.1 or WP_000824602.1 or WP_000231326.1

Citric acid cycle
1. ITP oxaloacetate carboxy lyase adding ITP phosphoenolpyruvate forming, irreversible (OAACLi)
   ITP(3-) + Oxaloacetate → CO2 + IDP(3-) + Phosphoenolpyruvate  (cytosol)
   Genes: WP_000595814.1 or SAG0343_RS117525

Unassigned
1. Oxaloacetate Decarboxylase (OAADC), EC 1.1.1.38, 1.1.1.40, 4.1.1.-, 4.1.1.3
   H+ + Oxaloacetate → CO2 + Pyruvate  (cytosol)
   Genes: WP_000348826.1 or SAG0343_RS121700
2. ATP:(R)-Glycerate 3-Phosphotransferase Ec:2.7.1.31 (r0339)
   ATP + D-glycerate → 3-Phospho-D-glycerate + ADP + H+  (cytosol)
   Genes: SAG0343_RS111860 or WP_000869908.1 or SAG0343_RS115280 or SAG0343_RS0111385

Cyanoamino acid metabolism
1. (Z)-phenylacetaldehyde-oxime hydro-lyase (PACALDOHL)
   (Z)-Phenylacetaldehyde oxime ⇌ Benzyl cyanide + H2O  (cytosol)
   Genes: SAG0343_RS120050 or WP_000625941.1

Oxidative phosphorylation
1. Inorganic Diphosphatase (PPA), EC 3.6.1.1
   H2O + Diphosphate → H+ + 2 phosphate  (cytosol)
   Genes: QOR44_RS06870 or SAG0343_RS121335

Lipoate metabolism
1. RE1944 (RE1944C), EC 2.3.1.65
   ATP + Lipoate ⇌ lipoyl-AMP(1-) + Diphosphate  (cytosol)
   Genes: SAG0343_RS114850 or SAG0343_RS117565

Selenoamino acid metabolism
1. Se-Adenosylselenohomocysteine Hydrolase (SEAHCYSHYD), EC 3.3.1.1
   H2O + Se-Adenosylselenohomocysteine → Adenosine + Selenohomocysteine  (cytosol)
   Genes: WP_000158740.1 or SAG0343_RS120170 or WP_000128173.1
2. Selenate Adenylyltransferase (SELADT), EC 2.7.7.4
   ATP + H+ + selenate → Adenylylselenate + Diphosphate  (cytosol)
   Genes: WP_000802348.1

ROS detoxification
1. Superoxide Dismutase (SPODM), EC 1.15.1.1
   2 H+ + 2 superoxide → Hydrogen peroxide + O2  (cytosol)
   Genes: SAG0343_RS115305
2. hydrogen peroxide reductase (thioredoxin) (THIORDXi), EC 1.11.1.7
   Hydrogen peroxide + Reduced thioredoxin → 2 H2O + Oxidized thioredoxin  (cytosol)
   Genes: SAG0343_RS119920

Taurine and hypotaurine metabolism
1. Hypotaurine:NAD+ Oxidoreductase (r0381)
   H2O + Hypotaurine + NAD+ ⇌ H+ + NADH + Taurine  (cytosol)
   Genes: WP_000043877.1
2. L-arginine:taurine amidinotransferase (TAUAT)
   L-arginine + Taurine ⇌ Ornithine + Taurocyamine  (cytosol)
   Genes: SAG0343_RS114540 or fsa or SAG0343_RS116445 or SAG0343_RS114175

Others
1. triphosphoribosyl-dephospho-CoA synthase (TPRDPCOAS)
   ATP + Dephospho-CoA + H+ ⇌ Adenine + 2-(5-triphosphoribosyl)-3-dephospho-CoA  (cytosol)
   Genes: QOR44_RS02145 or SAG0343_RS120515 or SAG0343_RS121500 or upp
2. Peptide-methionine thioredoxin-disulfide S-oxidoreductase (TRDOXOX)
   H2O + Peptide-L-methionine + Oxidized thioredoxin ⇌ Peptide-L-methionine (R)-S-oxide + Reduced thioredoxin  (cytosol)
   Genes: SAG0343_RS114755

CoA catabolism
1. ATP:Pantothenate 4-Phosphotransferase (r0679), EC 2.7.1.33
   N-[(R)-pantothenoyl]-L-cysteinate + ATP ⇌ N-((R)-4-Phosphopantothenoyl)-L-cysteine + ADP + H+  (cytosol)
   Genes: SAG0343_RS114670